Cardiolipin Biosynthesis CL(12:0/i-16:0/a-17:0/i-21:0) (SMP0268668)

Organism: Mus musculus
Category: Metabolite Pathway / Metabolic

Summary
Cardiolipin (CL) is an important component of the inner mitochondrial membrane where it constitutes about 20% of the total lipid composition. It is essential for the optimal function of numerous enzymes that are involved in mitochondrial energy metabolism (Wikipedia). Cardiolipin biosynthesis occurs mainly in the mitochondria, but there also exists an alternative synthesis route for CDP-diacylglycerol that takes place in the endoplasmic reticulum. This second route may supplement this pathway. All membrane-localized enzymes are coloured dark green in the image. First, dihydroxyacetone phosphate (or glycerone phosphate) from glycolysis is used by the cytosolic enzyme glycerol-3-phosphate dehydrogenase [NAD(+)] to synthesize sn-glycerol 3-phosphate. Second, the mitochondrial outer membrane enzyme glycerol-3-phosphate acyltransferase esterifies an acyl-group to the sn-1 position of sn-glycerol 3-phosphate to form 1-acyl-sn-glycerol 3-phosphate (lysophosphatidic acid or LPA). Third, the enzyme 1-acyl-sn-glycerol-3-phosphate acyltransferase converts LPA into phosphatidic acid (PA or 1,2-diacyl-sn-glycerol 3-phosphate) by esterifying an acyl-group to the sn-2 position of the glycerol backbone. PA is then transferred to the inner mitochondrial membrane to continue cardiolipin synthesis. Fourth, magnesium-dependent phosphatidate cytidylyltransferase catalyzes the conversion of PA into CDP-diacylglycerol. Fifth, CDP-diacylglycerol--glycerol-3-phosphate 3-phosphatidyltransferase synthesizes phosphatidylglycerophosphate (PGP). Sixth, phosphatidylglycerophosphatase and protein-tyrosine phosphatase dephosphorylates PGP to form phosphatidylglycerol (PG). Last, cardiolipin synthase catalyzes the synthesis of cardiolipin by transferring a phosphatidyl group from a second CDP-diacylglycerol to PG. It requires a divalent metal cation cofactor.

References
PMID 3027100, PMID 3755721, PMID 3015943, PMID 1721057, PMID 16682971, PMID 16141072